De Novo Triacylglycerol Biosynthesis TG(22:0/20:0/14:1(9Z)) (SMP0133970)

Organism: Mus musculus
Category: Metabolite Pathway / Metabolic

Summary
A triglyceride (TG, triacylglycerol, TAG, or triacylglyceride) is an ester derived from glycerol and three fatty acids. Triglycerides are the main constituents of body fat in humans and other animals, as well as vegetable fat. They are also present in the blood to enable the bidirectional transference of adipose fat and blood glucose from the liver, and are a major component of human skin oils. (Wikipedia) De novo biosynthesis of triglycerides is also known as the phosphatidic acid pathway, and it is mainly associated with the liver and adipose tissue. All membrane-localized enzymes are coloured dark green in the image. First, dihydroxyacetone phosphate (or glycerone phosphate) from glycolysis is used by the cytosolic enzyme glycerol-3-phosphate dehydrogenase [NAD(+)] to synthesize sn-glycerol 3-phosphate. Second, the mitochondrial outer membrane enzyme glycerol-3-phosphate acyltransferase esterifies an acyl-group to the sn-1 position of sn-glycerol 3-phosphate to form 1-acyl-sn-glycerol 3-phosphate (lysophosphatidic acid or LPA). The next three steps are localized to the endoplasmic reticulum membrane. The enzyme 1-acyl-sn-glycerol-3-phosphate acyltransferase converts LPA into phosphatidic acid (1,2-diacyl-sn-glycerol 3-phosphate) by esterifying an acyl-group to the sn-2 position of the glycerol backbone. Next, magnesium-dependent phosphatidate phosphatase catalyzes the conversion of phosphatidic acid into diacylglycerol. Last, the enzyme diacylglycerol O-acyltransferase synthesizes triacylglycerol from diacylglycerol and a fatty acyl-CoA.

Proteins
Glycerol-3-phosphate dehydrogenase [NAD(+)], cytoplasmic (Gpd1, P13707)

Metabolites
Coenzyme A; DG(22:0/20:0/0:0); Dihydroxyacetone phosphate; Docosanoyl-CoA; Eicosanoyl-CoA; Glycerol 3-phosphate; Hydrogen Ion; LysoPA(22:0/0:0); Myristoleoyl-CoA; NAD; NADH; PA(22:0/20:0); Phosphate; TG(22:0/20:0/14:1(9Z)); Water

Reactions among these elements
1. Dihydroxyacetone phosphate + NADH => Glycerol 3-phosphate + NAD; catalyst: Glycerol-3-phosphate dehydrogenase [NAD(+)], cytoplasmic (Gpd1)
2. Docosanoyl-CoA + Glycerol 3-phosphate => Coenzyme A + LysoPA(22:0/0:0); catalyst: Glycerol-3-phosphate acyltransferase (Gpam)
3. LysoPA(22:0/0:0) + Eicosanoyl-CoA => Coenzyme A + PA(22:0/20:0); catalyst: 1-Acyl-sn-glycerol-3-phosphate acyltransferase
4. PA(22:0/20:0) + Water => DG(22:0/20:0/0:0) + Phosphate; catalyst: Phosphatidate phosphatase
5. DG(22:0/20:0/0:0) + Myristoleoyl-CoA => TG(22:0/20:0/14:1(9Z)) + Coenzyme A; catalyst: Diacylglycerol O-acyltransferase

References
PMID 3027100, PMID 3755721, PMID 3015943, PMID 1721057, PMID 16682971, PMID 16141072, PMID 9299423, PMID 14656967, PMID 15367102, PMID 11792863, PMID 11138012, PMID 9789033